Cardiolipin Biosynthesis CL(8:0/14:0/i-24:0/25:0) (SMP0230507)

Organism: Homo sapiens
Category: Metabolite Pathway / Metabolic

Summary
Cardiolipin (CL) is an important component of the inner mitochondrial membrane where it constitutes about 20% of the total lipid composition. It is essential for the optimal function of numerous enzymes that are involved in mitochondrial energy metabolism (Wikipedia). Cardiolipin biosynthesis occurs mainly in the mitochondria, but there also exists an alternative synthesis route for CDP-diacylglycerol that takes place in the endoplasmic reticulum. This second route may supplement this pathway. All membrane-localized enzymes are coloured dark green in the image. First, dihydroxyacetone phosphate (or glycerone phosphate) from glycolysis is used by the cytosolic enzyme glycerol-3-phosphate dehydrogenase [NAD(+)] to synthesize sn-glycerol 3-phosphate. Second, the mitochondrial outer membrane enzyme glycerol-3-phosphate acyltransferase esterifies an acyl-group to the sn-1 position of sn-glycerol 3-phosphate to form 1-acyl-sn-glycerol 3-phosphate (lysophosphatidic acid or LPA). Third, the enzyme 1-acyl-sn-glycerol-3-phosphate acyltransferase converts LPA into phosphatidic acid (PA or 1,2-diacyl-sn-glycerol 3-phosphate) by esterifying an acyl-group to the sn-2 position of the glycerol backbone. PA is then transferred to the inner mitochondrial membrane to continue cardiolipin synthesis. Fourth, magnesium-dependent phosphatidate cytidylyltransferase catalyzes the conversion of PA into CDP-diacylglycerol. Fifth, CDP-diacylglycerol--glycerol-3-phosphate 3-phosphatidyltransferase synthesizes phosphatidylglycerophosphate (PGP). Sixth, phosphatidylglycerophosphatase and protein-tyrosine phosphatase dephosphorylates PGP to form phosphatidylglycerol (PG). Last, cardiolipin synthase catalyzes the synthesis of cardiolipin by transferring a phosphatidyl group from a second CDP-diacylglycerol to PG. It requires a divalent metal cation cofactor.

Reactions among these elements
1. Dihydroxyacetone phosphate + NADH => Glycerol 3-phosphate + NAD; catalyst: Glycerol-3-phosphate dehydrogenase [NAD(+)], cytoplasmic (GPD1)
2. Octanoyl-CoA + Glycerol 3-phosphate => Coenzyme A + LysoPA(8:0/0:0); catalyst: Glycerol-3-phosphate acyltransferase (GPAM)
3. LysoPA(8:0/0:0) + Tetradecanoyl-CoA  => Coenzyme A + PA(8:0/14:0); catalyst: 1-Acyl-sn-glycerol-3-phosphate acyltransferase epsilon

Proteins
Glycerol-3-phosphate dehydrogenase [NAD(+)], cytoplasmic (GPD1, P21695); 1-Acyl-sn-glycerol-3-phosphate acyltransferase epsilon (AGPAT5, Q9NUQ2); Phosphatidate cytidylyltransferase 2 (CDS2, O95674); CDP-diacylglycerol--glycerol-3-phosphate 3-phosphatidyltransferase, mitochondrial (PGS1, Q32NB8); Phosphatidylglycerophosphatase and protein-tyrosine phosphatase 1 (PTPMT1, Q8WUK0); Cardiolipin synthase (CRLS1, Q9UJA2); Glycerol-3-phosphate acyltransferase

Genes in the diagram
GPAM

Metabolites
Coenzyme A; Cytidine monophosphate; Cytidine triphosphate; Dihydroxyacetone phosphate; Glycerol 3-phosphate; Hydrogen Ion; LysoPA(8:0/0:0); NAD; NADH; Octanoyl-CoA; PA(8:0/14:0); PG(16:0/16:0); Phosphate; Pyrophosphate; Tetradecanoyl-CoA ; Water

References
PMID 16678169, PMID 21173190, PMID 22409430, PMID 18238778, PMID 16460752, PMID 24549054, PMID 7772607, PMID 14702039, PMID 17974005